Membrane Lipid Metabolism in Prevotella enoeca F0113
Subsystem of EMBL GEMs Prevotella enoeca F0113, a genome-scale metabolic model of Prevotella enoeca F0113. It holds 24 reactions and 11 genes.
The model file names no subsystems; reactions are grouped by the subsystem or pathway that their identifiers have in BiGG, VMH, KEGG or MetaCyc, so a group may be only a fragment of its pathway.

1. Acetyl-CoA C-acyltransferase (decanoyl-CoA) (r), EC 2.3.1.9
   3-Oxododecanoyl-CoA + CoA => Acetyl-CoA + Decanoyl-CoA (n-C10:0CoA)  (cytosol)

2. Acetyl-CoA C-acyltransferase (hexanoyl-CoA) (r), EC 2.3.1.9
   Acetyl-CoA + Hexanoyl-CoA (n-C6:0CoA) <=> 3-Oxooctanoyl-CoA + CoA  (cytosol)

3. 3-hydroxyacyl-CoA dehydrogenase (3-oxooctanoyl-CoA), EC 1.1.1.35
   3-Oxooctanoyl-CoA + H+ + NADH <=> (S)-3-Hydroxyoctanoyl-CoA + NAD+  (cytosol)

4. 3-hydroxyacyl-CoA dehydratase (3-hydroxyoctanoyl-CoA), EC 4.2.1.74
   (S)-3-Hydroxyoctanoyl-CoA <=> H2O + Trans-Oct-2-enoyl-CoA  (cytosol)

5. Acyl-CoA dehydrogenase (octanoyl-CoA), EC 1.3.99.3
   FAD + Octanoyl-CoA (n-C8:0CoA) <=> FADH2 + Trans-Oct-2-enoyl-CoA  (cytosol)
   Genes: WP_060544405.1

6. Acetyl-CoA acyltransferase (hexadecanoyl-CoA), (r)
   3-Oxooctadecanoyl-CoA + CoA <=> Acetyl-CoA + Palmitoyl-CoA (n-C16:0CoA)  (cytosol)

7. Acetyl-CoA carboxylase, EC 6.4.1.2
   Acetyl-CoA + ATP + Bicarbonate => ADP + H+ + Malonyl-CoA + Phosphate  (cytosol)
   Genes: WP_021583959.1 and WP_025065800.1

8. Malonyl-CoA-ACP transacylase, EC 2.3.1.86
   Acyl carrier protein + Malonyl-CoA <=> CoA + Malonyl-[acyl-carrier protein]  (cytosol)
   Genes: WP_025066272.1 or (WP_021584835.1 and WP_025066272.1)

9. Beta-ketoacyl-ACP synthase, EC 2.3.1.86
   Acetyl-ACP + H+ + Malonyl-[acyl-carrier protein] => Acyl carrier protein + Acetoacetyl-ACP + CO2  (cytosol)
   Genes: WP_025065190.1 or WP_025066400.1 or WP_051559029.1 or WP_060544497.1 or WP_081784133.1

10. Acetyl-CoA ACP transacylase, EC 2.3.1.86
   Acyl carrier protein + Acetyl-CoA <=> Acetyl-ACP + CoA  (cytosol)
   Genes: WP_025065190.1 or WP_025066400.1 or WP_060544497.1 or WP_081784133.1

11. Beta-ketoacyl-ACP synthase (2), EC 2.3.1.180
   Acetyl-CoA + H+ + Malonyl-[acyl-carrier protein] => Acetoacetyl-ACP + CO2 + CoA  (cytosol)
   Genes: WP_025065190.1 or WP_025066400.1 or WP_060544497.1

12. 3-hydroxy-myristoyl-ACP synthesis
   Dodecanoyl-ACP (n-C12:0ACP) + 2 H+ + Malonyl-[acyl-carrier protein] + NADPH => (R)-3-Hydroxytetradecanoyl-[acyl-carrier protein] + Acyl carrier protein + CO2 + NADP+  (cytosol)
   Genes: (WP_025065060.1 and WP_025065190.1) or (WP_025065060.1 and WP_081784133.1)

13. Malonyl-ACP decarboxylase, EC 4.1.1.87
   H+ + Malonyl-[acyl-carrier protein] => Acetyl-ACP + CO2  (cytosol)
   Genes: WP_025065190.1 or WP_025066400.1 or WP_060544497.1 or WP_081784133.1

14. Acyl-CoA dehydrogenase (hexadecanoyl-CoA), EC 1.3.99.3
   FAD + Palmitoyl-CoA (n-C16:0CoA) <=> FADH2 + Trans-Hexadec-2-enoyl-CoA  (cytosol)
   Genes: WP_060544405.1

15. 3-cis-2-trans-enoyl-CoA isomerase, EC 5.3.3.8
   Hexadecenoyl-CoA (n-C16:1CoA) <=> Trans-Hexadec-2-enoyl-CoA  (cytosol)

16. Acyl-CoA dehydrogenase (decanoyl-CoA), EC 1.3.99.3
   Decanoyl-CoA (n-C10:0CoA) + FAD <=> Trans-Dec-2-enoyl-CoA + FADH2  (cytosol)
   Genes: WP_060544405.1

17. Acyl-CoA dehydrogenase (butanoyl-CoA), EC 1.3.99.3
   Butanoyl-CoA + FAD <=> Crotonoyl-CoA + FADH2  (cytosol)
   Genes: WP_060544405.1

18. Acyl-CoA dehydrogenase (hexanoyl-CoA), EC 1.3.99.3
   FAD + Hexanoyl-CoA (n-C6:0CoA) <=> FADH2 + Trans-Hex-2-enoyl-CoA  (cytosol)
   Genes: WP_060544405.1

19. Acyl-CoA dehydrogenase (tetradecanoyl-CoA), EC 1.3.99.3
   FAD + Tetradecanoyl-CoA (n-C14:0CoA) <=> FADH2 + Trans-Tetradec-2-enoyl-CoA  (cytosol)
   Genes: WP_060544405.1

20. 3-cis-2-trans-enoyl-CoA isomerase, EC 5.3.3.8
   Tetradecenoyl-CoA (n-C14:1CoA) <=> Trans-Tetradec-2-enoyl-CoA  (cytosol)

21. Acyl-CoA dehydrogenase (octadecanoyl-CoA)
   FAD + Stearoyl-CoA (n-C18:0CoA) <=> FADH2 + Trans-Octadec-2-enoyl-CoA  (cytosol)
   Genes: WP_060544405.1

22. 3-cis-2-trans-enoyl-CoA isomerase, EC 5.3.3.8
   Octadecenoyl-CoA (n-C18:1CoA) <=> Trans-Octadec-2-enoyl-CoA  (cytosol)

23. 3-hydroxyacyl-CoA dehydratase (3-hydroxyoctadecanoyl-CoA), EC 4.2.1.134
   (S)-3-Hydroxyoctadecanoyl-CoA <=> H2O + Trans-Octadec-2-enoyl-CoA  (cytosol)

24. 3-hydroxyacyl-CoA dehydrogenase (3-oxooctadecanoyl-CoA), peroxisomal, EC 1.1.1.35
   3-Oxooctadecanoyl-CoA + H+ + NADH <=> (S)-3-Hydroxyoctadecanoyl-CoA + NAD+  (cytosol)